Bacteroides ovatus SD CMC 3f (cgj-tang/MAMBO_MCMC_run): Citric Acid Cycle
Organism: Bacteroides ovatus SD CMC 3f
13 reactions and 15 genes.
The model file names no subsystems; reactions are grouped by the subsystem or pathway that their identifiers have in BiGG, VMH, KEGG or MetaCyc, so a group may be only a fragment of its pathway.

1. aconitase, EC 4.2.1.3
   Citrate <-> Isocitrate  (cytosol)
   Genes: 702443.3.peg.5352 [g46]

2. aconitase (half-reaction B, Isocitrate hydro-lyase), EC 4.2.1.3
   cis-Aconitate + H2O <-> Isocitrate  (cytosol)
   Genes: 0000000.0.peg.5352 [g47]

3. isocitrate dehydrogenase (NADP), EC 1.1.1.42
   Isocitrate + NADP+ -> 2-Oxoglutarate + CO2 + NADPH  (cytosol)
   Genes: 702443.3.peg.5353 [g417]

4. aconitase (half-reaction A, Citrate hydro-lyase), EC 4.2.1.3
   Citrate <-> cis-Aconitate + H2O  (cytosol)
   Genes: 0000000.0.peg.5352 [g47]

5. Oxaloacetate synthase, reversible, EC 2.3.3.1, 2.3.3.3, 4.1.3.7
   Citrate + CoA + H+ <-> Acetyl-CoA + H2O + Oxaloacetate  (cytosol)
   Genes: 702443.3.peg.5354 [g562]

6. malate dehydrogenase, EC 1.1.1.37
   (S)-malate(2-) + NAD+ <-> H+ + NADH + Oxaloacetate  (cytosol)
   Genes: 702443.3.peg.172 [g498] or 702443.3.peg.4840 [g499]

7. phosphoenolpyruvate carboxykinase, EC 4.1.1.49
   ATP + Oxaloacetate <-> ADP + CO2 + Phosphoenolpyruvate  (cytosol)
   Genes: 702443.3.peg.3277 [g635]

8. fumarate reductase, EC 1.3.99.1
   Fumarate + Menaquinol 8 -> Menaquinone 8 + Succinate  (cytosol)
   Genes: 0000000.0.peg.3737 [g305] and 0000000.0.peg.3738 [g306]

9. succinate dehydrogenase (irreversible) (menaquinone8)
   Menaquinone 8 + Succinate -> Fumarate + Menaquinol 8  (cytosol)
   Genes: 702443.3.peg.3737 [g703] and 702443.3.peg.3738 [g704] and 702443.3.peg.3739 [g705]

10. fumarate reductase, EC 1.3.99.1
   2-Demethylmenaquinol 8 + Fumarate -> 2-Demethylmenaquinone 8 + Succinate  (cytosol)
   Genes: 0000000.0.peg.3737 [g305] and 0000000.0.peg.3738 [g306]

11. succinate dehydrogenase, EC 1.3.5.2
   FAD + Succinate <-> FADH2 + Fumarate  (cytosol)
   Genes: 0000000.0.peg.3737 [g305] and 0000000.0.peg.3738 [g306]

12. fumarase, EC 4.2.1.2
   Fumarate + H2O <-> (S)-malate(2-)  (cytosol)
   Genes: 702443.3.peg.243 [g310]

13. succinyl-CoA synthetase (ADP-forming), EC 6.2.1.5
   ATP + CoA + Succinate <-> ADP + phosphate + Succinyl-CoA  (cytosol)
   Genes: 702443.3.peg.1794 [g706] and 702443.3.peg.1795 [g707]